# Polyketide sugar unit biosynthesis - Klebsiella pneumoniae subsp. pneumoniae KPNIH29
KEGG pathway kpv00523
Organism: Klebsiella pneumoniae subsp. pneumoniae KPNIH29 (Prokaryotes > Bacteria > Enterobacteria > Klebsiella)
The steps and any description are KEGG's general ones. This genome's genes are matched to them by orthology.
Only part of this genome's gene assignments is listed here.
Class: Metabolism > Metabolism of terpenoids and polyketides

dTDP-L-Rha biosynthesis, Glc-1P => dTDP-L-Rha (module M00793, complete in this genome):
(1) D-Glucose 1-phosphate => dTDP-glucose. dTTP + D-Glucose 1-phosphate <=> Diphosphate + dTDP-glucose (R02328, EC 2.7.7.24). Catalysed by glucose-1-phosphate thymidylyltransferase: KPNIH29_00700, KPNIH29_17765.
(2) dTDP-glucose => dTDP-4-oxo-6-deoxy-D-glucose. dTDP-glucose <=> dTDP-4-oxo-6-deoxy-D-glucose + H2O (R06513, EC 4.2.1.46). Catalysed by dTDP-glucose 4,6-dehydratase: KPNIH29_00695, KPNIH29_17770, KPNIH29_27440.
(3) dTDP-4-oxo-6-deoxy-D-glucose <=> dTDP-4-dehydro-beta-L-rhamnose (R06514, EC 5.1.3.13). Catalysed by dTDP-4-dehydrorhamnose 3,5-epimerase: KPNIH29_17755.
(4) dTDP-4-dehydro-beta-L-rhamnose => dTDP-L-rhamnose. dTDP-L-rhamnose + NADP+ <=> dTDP-4-dehydro-beta-L-rhamnose + NADPH + H+ (R02777, EC 1.1.1.133). Catalysed by dTDP-4-dehydrorhamnose reductase: KPNIH29_17760.

Modules complete in this genome:
dTDP-L-Rha biosynthesis, Glc-1P => dTDP-L-Rha (M00793)
